Pathway: 2-Oxocarboxylic acid metabolism - Leptospira interrogans serovar Copenhageni
KEGG pathway lic01210
Organism: Leptospira interrogans serovar Copenhageni (Prokaryotes > Bacteria > Spirochaetota > Leptospira)
Derived from the reference map by orthology, which does not show that the pathway is active here.
Class: Pathway map

2-Oxocarboxylic acids, also called 2-oxo acids and alpha-keto acids, are the most elementary set of metabolites that includes pyruvate (2-oxopropanoate), 2-oxobutanoate, oxaloacetate (2-oxosuccinate) and 2-oxoglutarate. This diagram illustrates the architecture of chain extension and modification reaction modules for 2-oxocarboxylic acids. The chain extension module RM001 is a tricarboxylic pathway where acetyl-CoA derived carbon is used to extend the chain length by one. The chain modification modules RM002 (including RM032) and RM033, together with a reductive amination step (RC00006 or RC00036), generate basic and branched-chain amino acids, respectively. The modification module RM030 is used in the biosynthesis of glucosinolates, a class of plant secondary metabolites, for conversion to oxime followed by addition of thio-glucose moiety. Furthermore, the chain extension from 2-oxoadipate to 2-oxosuberate is followed by coenzyme B biosynthesis in methonogenic archaea.

[Valine/isoleucine biosynthesis, pyruvate => valine / 2-oxobutanoate => isoleucine (module M00019, complete in this genome)]
(1) Pyruvate => (S)-2-Acetolactate. (S)-2-Acetolactate + CO2 <=> 2 Pyruvate (R00226, EC 2.2.1.6). Catalysed by acetolactate synthase I/II/III large subunit: LIC_11409, ilvB (LIC_12764); acetolactate synthase I/III small subunit: ilvH (LIC_11410).
(2) (S)-2-Acetolactate <=> 3-Hydroxy-3-methyl-2-oxobutanoic acid (R05071, EC 1.1.1.86). Catalysed by ketol-acid reductoisomerase: ilvC (LIC_13393).
(3) 3-Hydroxy-3-methyl-2-oxobutanoic acid => (R)-2,3-Dihydroxy-3-methylbutanoate. (R)-2,3-Dihydroxy-3-methylbutanoate + NADP+ <=> 3-Hydroxy-3-methyl-2-oxobutanoic acid + NADPH + H+ (R04440, EC 1.1.1.86). Catalysed by ketol-acid reductoisomerase: ilvC.
* Alternative to steps 2-3: (S)-2-Acetolactate => (R)-2,3-Dihydroxy-3-methylbutanoate. (R)-2,3-Dihydroxy-3-methylbutanoate + NADP+ <=> (S)-2-Acetolactate + NADPH + H+ (R04439, EC 1.1.1.86). Catalysed by ketol-acid reductoisomerase: ilvC.
(4) (R)-2,3-Dihydroxy-3-methylbutanoate => 3-Methyl-2-oxobutanoic acid. (R)-2,3-Dihydroxy-3-methylbutanoate <=> 3-Methyl-2-oxobutanoic acid + H2O (R04441, EC 4.2.1.9). Catalysed by dihydroxy-acid dehydratase: ilvD (LIC_11101).
(5) 3-Methyl-2-oxobutanoic acid <=> L-Valine. L-Valine + 2-Oxoglutarate <=> 3-Methyl-2-oxobutanoic acid + L-Glutamate (R01214, EC 2.6.1.42). Catalysed by branched-chain amino acid aminotransferase: ilvE (LIC_13496).
(6) New starting compound: 2-Oxobutanoate => (S)-2-Aceto-2-hydroxybutanoate. Pyruvate + 2-Oxobutanoate <=> (S)-2-Aceto-2-hydroxybutanoate + CO2 (R08648, EC 2.2.1.6). Catalysed by acetolactate synthase I/II/III large subunit: LIC_11409, ilvB; acetolactate synthase I/III small subunit: ilvH.
(7) (S)-2-Aceto-2-hydroxybutanoate <=> (R)-3-Hydroxy-3-methyl-2-oxopentanoate (R05069, EC 1.1.1.86). Catalysed by ketol-acid reductoisomerase: ilvC.
(8) (R)-3-Hydroxy-3-methyl-2-oxopentanoate => (R)-2,3-Dihydroxy-3-methylpentanoate. (R)-2,3-Dihydroxy-3-methylpentanoate + NADP+ <=> (R)-3-Hydroxy-3-methyl-2-oxopentanoate + NADPH + H+ (R05068, EC 1.1.1.86). Catalysed by ketol-acid reductoisomerase: ilvC.
(9) (R)-2,3-Dihydroxy-3-methylpentanoate => (S)-3-Methyl-2-oxopentanoic acid. (R)-2,3-Dihydroxy-3-methylpentanoate <=> (S)-3-Methyl-2-oxopentanoic acid + H2O (R05070, EC 4.2.1.9). Catalysed by dihydroxy-acid dehydratase: ilvD.
(10) (S)-3-Methyl-2-oxopentanoic acid <=> L-Isoleucine. L-Isoleucine + 2-Oxoglutarate <=> (S)-3-Methyl-2-oxopentanoic acid + L-Glutamate (R02199, EC 2.6.1.42). Catalysed by branched-chain amino acid aminotransferase: ilvE.

[Citrate cycle, first carbon oxidation, oxaloacetate => 2-oxoglutarate (module M00010, complete in this genome)]
(1) Oxaloacetate + Acetyl-CoA => Citrate. Citrate + CoA <=> Acetyl-CoA + H2O + Oxaloacetate (R00351, EC 2.3.3.1). Catalysed by citrate synthase: gltA (LIC_12829), LIC_12925.
(2) Citrate => Isocitrate. Citrate <=> cis-Aconitate + H2O (R01325, EC 4.2.1.3). Catalysed by aconitate hydratase A / 2-methylisocitrate dehydratase: acnA (LIC_20249). Then: Isocitrate <=> cis-Aconitate + H2O (R01900, EC 4.2.1.3). Catalysed by aconitate hydratase A / 2-methylisocitrate dehydratase: acnA. Alternatively: Citrate <=> Isocitrate (R01324, EC 4.2.1.3). Catalysed by aconitate hydratase A / 2-methylisocitrate dehydratase: acnA.
(3) Isocitrate => 2-Oxoglutarate. Isocitrate + NADP+ <=> Oxalosuccinate + NADPH + H+ (R01899, EC 1.1.1.42). Catalysed by isocitrate dehydrogenase: icdA (LIC_13244), LIC_13328. Then: Oxalosuccinate <=> 2-Oxoglutarate + CO2 (R00268, EC 1.1.1.42). Catalysed by isocitrate dehydrogenase: icdA, LIC_13328. Alternatively: Isocitrate + NADP+ <=> 2-Oxoglutarate + CO2 + NADPH + H+ (R00267, EC 1.1.1.42). Catalysed by isocitrate dehydrogenase: icdA, LIC_13328.

[Ornithine biosynthesis, glutamate => ornithine (module M00028, complete in this genome)]
(1) L-Glutamate => N-Acetyl-L-glutamate. Acetyl-CoA + L-Glutamate <=> CoA + N-Acetyl-L-glutamate (R00259, EC 2.3.1.1). Catalysed by amino-acid N-acetyltransferase: argA (LIC_12711); glutamate N-acetyltransferase / amino-acid N-acetyltransferase: argJ (LIC_13271).
(2) N-Acetyl-L-glutamate => N-Acetyl-L-glutamate 5-phosphate. ATP + N-Acetyl-L-glutamate <=> ADP + N-Acetyl-L-glutamate 5-phosphate (R02649, EC 2.7.2.8). Catalysed by acetylglutamate kinase: LIC_11308, argB (LIC_20090).
(3) N-Acetyl-L-glutamate 5-phosphate => N-Acetyl-L-glutamate 5-semialdehyde. N-Acetyl-L-glutamate 5-semialdehyde + Orthophosphate + NADP+ <=> N-Acetyl-L-glutamate 5-phosphate + NADPH + H+ (R03443, EC 1.2.1.38). Catalysed by N-acetyl-gamma-glutamyl-phosphate reductase: argC (LIC_11746).
(4) N-Acetyl-L-glutamate 5-semialdehyde => N-Acetylornithine. N-Acetylornithine + 2-Oxoglutarate <=> N-Acetyl-L-glutamate 5-semialdehyde + L-Glutamate (R02283, EC 2.6.1.11). Catalysed by acetylornithine/N-succinyldiaminopimelate aminotransferase: argD (LIC_11767).
(5) N-Acetylornithine => L-Ornithine. N-Acetylornithine + L-Glutamate <=> L-Ornithine + N-Acetyl-L-glutamate (R02282, EC 2.3.1.35). Catalysed by glutamate N-acetyltransferase / amino-acid N-acetyltransferase: argJ.

[Isoleucine biosynthesis, pyruvate => 2-oxobutanoate (module M00535, complete in this genome)]
(1) Pyruvate => (R)-2-Methylmalate. Acetyl-CoA + Pyruvate + H2O <=> (R)-2-Methylmalate + CoA (R07399, EC 2.3.3.21). Catalysed by (R)-citramalate synthase: leuA2 (LIC_11597).
(2) (R)-2-Methylmalate => 2-Methylmaleate. (R)-2-Methylmalate <=> 2-Methylmaleate + H2O (R03896, EC 4.2.1.35). Catalysed by 3-isopropylmalate/(R)-2-methylmalate dehydratase large subunit: leuC (LIC_11822); 3-isopropylmalate/(R)-2-methylmalate dehydratase small subunit: leuD (LIC_11821).
(3) 2-Methylmaleate => D-erythro-3-Methylmalate. 2-Methylmaleate + H2O <=> D-erythro-3-Methylmalate (R03898, EC 4.2.1.35). Catalysed by 3-isopropylmalate/(R)-2-methylmalate dehydratase large subunit: leuC; 3-isopropylmalate/(R)-2-methylmalate dehydratase small subunit: leuD.
(4) D-erythro-3-Methylmalate => 2-Oxobutanoate. 2-Oxobutanoate + CO2 + NADH + H+ <=> D-erythro-3-Methylmalate + NAD+ (R00994, EC 1.1.1.85). Catalysed by 3-isopropylmalate dehydrogenase: leuB (LIC_11768).

[Leucine biosynthesis, 2-oxoisovalerate => 2-oxoisocaproate (module M00432, complete in this genome)]
(1) 3-Methyl-2-oxobutanoic acid + Acetyl-CoA => alpha-Isopropylmalate. alpha-Isopropylmalate + CoA <=> Acetyl-CoA + 3-Methyl-2-oxobutanoic acid + H2O (R01213, EC 2.3.3.13). Catalysed by 2-isopropylmalate synthase: LIC_10409, leuA (LIC_11726).
(2) alpha-Isopropylmalate => (2R,3S)-3-Isopropylmalate. alpha-Isopropylmalate <=> 2-Isopropylmaleate + H2O (R03968, EC 4.2.1.33). Catalysed by 3-isopropylmalate/(R)-2-methylmalate dehydratase large subunit: leuC; 3-isopropylmalate/(R)-2-methylmalate dehydratase small subunit: leuD. Then: (2R,3S)-3-Isopropylmalate <=> 2-Isopropylmaleate + H2O (R04001, EC 4.2.1.33). Catalysed by 3-isopropylmalate/(R)-2-methylmalate dehydratase large subunit: leuC; 3-isopropylmalate/(R)-2-methylmalate dehydratase small subunit: leuD.
(3) (2R,3S)-3-Isopropylmalate => 4-Methyl-2-oxopentanoate. (2R,3S)-3-Isopropylmalate + NAD+ <=> (2S)-2-Isopropyl-3-oxosuccinate + NADH + H+ (R04426, EC 1.1.1.85). Catalysed by 3-isopropylmalate dehydrogenase: leuB. Then: 4-Methyl-2-oxopentanoate + CO2 <=> (2S)-2-Isopropyl-3-oxosuccinate (R01652). Non-enzymatic.

[Further reactions]
* L-Aspartate => 4-Phospho-L-aspartate. ATP + L-Aspartate <=> ADP + 4-Phospho-L-aspartate (R00480, EC 2.7.2.4). Catalysed by aspartate kinase: lysC (LIC_12909).
* 4-Phospho-L-aspartate => L-Aspartate 4-semialdehyde. L-Aspartate 4-semialdehyde + Orthophosphate + NADP+ <=> 4-Phospho-L-aspartate + NADPH + H+ (R02291, EC 1.2.1.11). Catalysed by aspartate-semialdehyde dehydrogenase: asd (LIC_20266).
* 2-Oxoglutarate <=> L-Glutamate. L-Alanine + 2-Oxoglutarate <=> Pyruvate + L-Glutamate (R00258, EC 2.6.1.2). Catalysed by alanine-synthesizing transaminase: LIC_13336.
* Links 2-Oxoglutarate + L-Phenylalanine and L-Glutamate + Phenylpyruvate. L-Phenylalanine + 2-Oxoglutarate <=> Phenylpyruvate + L-Glutamate (R00694, EC 2.6.1.1). Catalysed by aspartate aminotransferase: aspC (LIC_11790).
* Links 2-Oxoglutarate + L-Tyrosine and L-Glutamate + 3-(4-Hydroxyphenyl)pyruvate. L-Tyrosine + 2-Oxoglutarate <=> 3-(4-Hydroxyphenyl)pyruvate + L-Glutamate (R00734, EC 2.6.1.1). Catalysed by aspartate aminotransferase: aspC.
* 2-Oxoglutarate => Succinyl-CoA. 2-Oxoglutarate + CoA + NAD+ <=> Succinyl-CoA + CO2 + NADH + H+ (R08549, EC 1.2.1.105). Catalysed by 2-oxoglutarate dehydrogenase E1 component: odhA (LIC_12474); dihydrolipoyl dehydrogenase: LIC_11159, lpdA (LIC_12475); 2-oxoglutarate dehydrogenase E2 component (dihydrolipoamide succinyltransferase): sucB (LIC_12476).
* 2-Oxoadipate => Glutaryl-CoA. 2-Oxoadipate + CoA + NAD+ <=> Glutaryl-CoA + CO2 + NADH + H+ (R01933, EC 1.2.1.-). Catalysed by dihydrolipoyl dehydrogenase: LIC_11159, lpdA; 2-oxoglutarate dehydrogenase E2 component (dihydrolipoamide succinyltransferase): sucB.
* Pyruvate => Acetyl-CoA. Pyruvate + CoA + NAD+ <=> Acetyl-CoA + CO2 + NADH + H+ (R00209, EC 1.2.1.104). Catalysed by pyruvate dehydrogenase E1 component subunit alpha: acoA (LIC_11897); pyruvate dehydrogenase E1 component subunit beta: acoB (LIC_11898); dihydrolipoyl dehydrogenase: LIC_11159, lpdA.
* 3-Methyl-2-oxobutanoic acid => 2-Methylpropanoyl-CoA. 3-Methyl-2-oxobutanoic acid + CoA + NAD+ <=> 2-Methylpropanoyl-CoA + CO2 + NADH + H+ (R01210, EC 1.2.1.25). Catalysed by dihydrolipoyl dehydrogenase: LIC_11159, lpdA.
* 2-Oxobutanoate <=> (S)-2-Aminobutanoate. (S)-2-Aminobutanoate + 2-Oxoglutarate <=> 2-Oxobutanoate + L-Glutamate (R10991, EC 2.6.1.42). Catalysed by branched-chain amino acid aminotransferase: ilvE.
* (S)-3-Methyl-2-oxopentanoic acid => (S)-2-Methylbutanoyl-CoA. (S)-3-Methyl-2-oxopentanoic acid + CoA + NAD+ <=> (S)-2-Methylbutanoyl-CoA + CO2 + NADH + H+ (R03171, EC 1.2.1.25). Catalysed by dihydrolipoyl dehydrogenase: LIC_11159, lpdA.
* Oxaloacetate <=> L-Aspartate. L-Aspartate + 2-Oxoglutarate <=> Oxaloacetate + L-Glutamate (R00355, EC 2.6.1.1). Catalysed by aspartate aminotransferase: aspC.
* alpha-Isopropylmalate => (2R,3S)-3-Isopropylmalate. (2R,3S)-3-Isopropylmalate <=> alpha-Isopropylmalate (R10170, EC 4.2.1.33). Catalysed by 3-isopropylmalate/(R)-2-methylmalate dehydratase large subunit: leuC; 3-isopropylmalate/(R)-2-methylmalate dehydratase small subunit: leuD.
* (2R,3S)-3-Isopropylmalate => 4-Methyl-2-oxopentanoate. (2R,3S)-3-Isopropylmalate + NAD+ <=> 4-Methyl-2-oxopentanoate + CO2 + NADH + H+ (R10052, EC 1.1.1.85). Catalysed by 3-isopropylmalate dehydrogenase: leuB.
* 4-Methyl-2-oxopentanoate <=> L-Leucine. L-Leucine + 2-Oxoglutarate <=> 4-Methyl-2-oxopentanoate + L-Glutamate (R01090, EC 2.6.1.42). Catalysed by branched-chain amino acid aminotransferase: ilvE.
* 4-Methyl-2-oxopentanoate => 3-Methylbutanoyl-CoA. 4-Methyl-2-oxopentanoate + CoA + NAD+ <=> 3-Methylbutanoyl-CoA + CO2 + NADH + H+ (R01651, EC 1.2.1.25). Catalysed by dihydrolipoyl dehydrogenase: LIC_11159, lpdA.
* 2-(2'-Methylthio)ethylmalic acid <=> 3-(2'-Methylthio)ethylmalic acid (R08620, EC 4.2.1.170). Catalysed by 3-isopropylmalate/(R)-2-methylmalate dehydratase large subunit: leuC.
* Links 2-Oxo-5-methylthiopentanoic acid and Homomethionine. 2-Oxo-5-methylthiopentanoic acid + L-Amino acid <=> Homomethionine + 2-Oxo acid (R08622, EC 2.6.1.-). Catalysed by branched-chain amino acid aminotransferase: ilvE.
* 2-(3'-Methylthio)propylmalic acid <=> 3-(3'-Methylthio)propylmalic acid (R08624, EC 4.2.1.170). Catalysed by 3-isopropylmalate/(R)-2-methylmalate dehydratase large subunit: leuC.
* Links 2-Oxo-6-methylthiohexanoic acid and Dihomomethionine. 2-Oxo-6-methylthiohexanoic acid + L-Amino acid <=> Dihomomethionine + 2-Oxo acid (R08626, EC 2.6.1.-). Catalysed by branched-chain amino acid aminotransferase: ilvE.
* 2-(4'-Methylthio)butylmalic acid <=> 3-(4'-Methylthio)butylmalic acid (R08628, EC 4.2.1.170). Catalysed by 3-isopropylmalate/(R)-2-methylmalate dehydratase large subunit: leuC.
* 2-(5'-Methylthio)pentylmalic acid <=> 3-(5'-Methylthio)pentylmalic acid (R08634, EC 4.2.1.170). Catalysed by 3-isopropylmalate/(R)-2-methylmalate dehydratase large subunit: leuC.
* 2-(6'-Methylthio)hexylmalic acid <=> 3-(6'-Methylthio)hexylmalic acid (R08641, EC 4.2.1.170). Catalysed by 3-isopropylmalate/(R)-2-methylmalate dehydratase large subunit: leuC.
* 2-(7'-Methylthio)heptylmalic acid <=> 3-(7'-Methylthio)heptylmalic acid (R08645, EC 4.2.1.170). Catalysed by 3-isopropylmalate/(R)-2-methylmalate dehydratase large subunit: leuC.

[Modules complete in this genome]
* Valine/isoleucine biosynthesis, pyruvate => valine / 2-oxobutanoate => isoleucine (M00019)
* Ornithine biosynthesis, glutamate => ornithine (M00028)
* Citrate cycle, first carbon oxidation, oxaloacetate => 2-oxoglutarate (M00010)
* Citrate cycle, second carbon oxidation, 2-oxoglutarate => oxaloacetate (M00011)
* Isoleucine biosynthesis, pyruvate => 2-oxobutanoate (M00535)
* Leucine biosynthesis, 2-oxoisovalerate => 2-oxoisocaproate (M00432)

[Related pathways]
* Citrate cycle (TCA cycle); Arginine biosynthesis; Alanine, aspartate and glutamate metabolism; Glycine, serine and threonine metabolism; Cysteine and methionine metabolism; Valine, leucine and isoleucine biosynthesis; Lysine biosynthesis; Lysine degradation; Pyruvate metabolism; Propanoate metabolism; Methane metabolism
